Pathway: Biosynthesis of nucleotide sugars - Apostichopus japonicus (Japanese sea cucumber)
KEGG pathway ajj01250
Organism: Apostichopus japonicus (Japanese sea cucumber) (Eukaryotes > Animals > other Deuterostomes > Echinoderms)
Derived from the reference map by orthology, which does not show that the pathway is active here.
Only part of this genome's gene assignments is listed here.
Class: Pathway map

UDP-GlcNAc biosynthesis, eukaryotes, Fru-6P => UDP-GlcNAc (module M00892, complete in this genome)
1. D-Fructose 6-phosphate => D-Glucosamine 6-phosphate. L-Glutamine + D-Fructose 6-phosphate <=> L-Glutamate + D-Glucosamine 6-phosphate (R00768, EC 2.6.1.16). Catalysed by glutamine---fructose-6-phosphate transaminase (isomerizing): 139968692.
2. D-Glucosamine 6-phosphate => N-Acetyl-D-glucosamine 6-phosphate. Acetyl-CoA + D-Glucosamine 6-phosphate <=> CoA + N-Acetyl-D-glucosamine 6-phosphate (R02058, EC 2.3.1.4). Catalysed by glucosamine-phosphate N-acetyltransferase: 139971668.
3. N-Acetyl-D-glucosamine 6-phosphate <=> N-Acetyl-alpha-D-glucosamine 1-phosphate (R08193, EC 5.4.2.3). Catalysed by phosphoacetylglucosamine mutase: 139967521.
4. N-Acetyl-alpha-D-glucosamine 1-phosphate => UDP-N-acetyl-alpha-D-glucosamine. UTP + N-Acetyl-alpha-D-glucosamine 1-phosphate <=> Diphosphate + UDP-N-acetyl-alpha-D-glucosamine (R00416, EC 2.7.7.23). Catalysed by UDP-N-acetylglucosamine/UDP-N-acetylgalactosamine diphosphorylase: 139983839.

UDP-Glc biosynthesis, Glc => UDP-Glc (module M00549, complete in this genome)
1. alpha-D-Glucose => alpha-D-Glucose 6-phosphate. ATP + alpha-D-Glucose <=> ADP + alpha-D-Glucose 6-phosphate (R01786, EC 2.7.1.1). Catalysed by hexokinase: 139967762.
2. alpha-D-Glucose 6-phosphate => D-Glucose 1-phosphate. D-Glucose 1-phosphate <=> alpha-D-Glucose 6-phosphate (R00959, EC 5.4.2.2). Catalysed by phosphoglucomutase: 139973983; phosphoglucomutase / phosphopentomutase: 139979894.
3. D-Glucose 1-phosphate => UDP-glucose. UTP + D-Glucose 1-phosphate <=> Diphosphate + UDP-glucose (R00289, EC 2.7.7.9). Catalysed by UTP--glucose-1-phosphate uridylyltransferase: 139971905.

GDP-Man biosynthesis, Man => GDP-Man (module M01015, complete in this genome)
1. D-Mannose => D-Mannose 6-phosphate. ATP + D-Mannose <=> ADP + D-Mannose 6-phosphate (R01326, EC 2.7.1.1). Catalysed by hexokinase: 139967762.
2. D-Mannose 6-phosphate <=> D-Mannose 1-phosphate (R01818, EC 5.4.2.8). Catalysed by phosphomannomutase: 139959437.
3. D-Mannose 1-phosphate => GDP-mannose. GTP + D-Mannose 1-phosphate <=> Diphosphate + GDP-mannose (R00885, EC 2.7.7.13). Catalysed by mannose-1-phosphate guanylyltransferase: 139961763, 139964871.

UDP-Gal biosynthesis, Gal => UDP-Gal (module M00554, complete in this genome)
1. alpha-D-Galactose => alpha-D-Galactose 1-phosphate. ATP + alpha-D-Galactose <=> ADP + alpha-D-Galactose 1-phosphate (R01092, EC 2.7.1.6). Catalysed by galactokinase: 139959648.
2. alpha-D-Galactose 1-phosphate => UDP-alpha-D-galactose. UDP-glucose + alpha-D-Galactose 1-phosphate <=> D-Glucose 1-phosphate + UDP-alpha-D-galactose (R00955, EC 2.7.7.12). Catalysed by UDPglucose--hexose-1-phosphate uridylyltransferase: 139978343.

GDP-L-Fuc biosynthesis, GDP-Man => GDP-L-Fuc (module M01016, complete in this genome)
1. GDP-mannose => GDP-4-dehydro-6-deoxy-D-mannose. GDP-mannose <=> GDP-4-dehydro-6-deoxy-D-mannose + H2O (R00888, EC 4.2.1.47). Catalysed by GDPmannose 4,6-dehydratase: 139961497.
2. GDP-4-dehydro-6-deoxy-D-mannose => GDP-L-fucose. GDP-L-fucose + NADP+ <=> GDP-4-dehydro-6-deoxy-D-mannose + NADPH + H+ (R05692, EC 1.1.1.271). Catalysed by GDP-L-fucose synthase: 139966885.

GDP-L-Fuc biosynthesis, L-Fuc => GDP-L-Fuc (module M01001, complete in this genome)
1. L-Fucose => L-Fucose 1-phosphate. ATP + L-Fucose <=> ADP + L-Fucose 1-phosphate (R03161, EC 2.7.1.52). Catalysed by fucokinase: 139965506.
2. L-Fucose 1-phosphate => GDP-L-fucose. GTP + L-Fucose 1-phosphate <=> Diphosphate + GDP-L-fucose (R01951, EC 2.7.7.30). Catalysed by fucose-1-phosphate guanylyltransferase: 139979356.

CMP-Neu5Ac/Neu5Gc biosynthesis, animals, UDP-GlcNAc => CMP-Neu5Ac => CMP-Neu5Gc (module M00955, partly present)
1. UDP-N-acetyl-alpha-D-glucosamine => N-Acetyl-D-mannosamine. UDP-N-acetyl-alpha-D-glucosamine + H2O <=> N-Acetyl-D-mannosamine + UDP (R00414, EC 3.2.1.183). Catalysed by bifunctional UDP-N-acetylglucosamine 2-epimerase / N-acetylmannosamine kinase: 139967692.
2. N-Acetyl-D-mannosamine => N-Acetyl-D-mannosamine 6-phosphate. ATP + N-Acetyl-D-mannosamine <=> ADP + N-Acetyl-D-mannosamine 6-phosphate (R02705, EC 2.7.1.60). Catalysed by bifunctional UDP-N-acetylglucosamine 2-epimerase / N-acetylmannosamine kinase: 139967692.
3. N-Acetyl-D-mannosamine 6-phosphate => N-Acetylneuraminate 9-phosphate. N-Acetylneuraminate 9-phosphate + Orthophosphate <=> N-Acetyl-D-mannosamine 6-phosphate + Phosphoenolpyruvate + H2O (R04435, EC 2.5.1.56, 2.5.1.57). Catalysed by sialic acid synthase: 139967908.
4. N-Acetylneuraminate 9-phosphate => N-Acetylneuraminate. Reaction R01805.
5. N-Acetylneuraminate <=> CMP-N-acetylneuraminate. CTP + N-Acetylneuraminate <=> Diphosphate + CMP-N-acetylneuraminate (R01117, EC 2.7.7.43). Catalysed by N-acylneuraminate/3-deoxy-D-glycero-D-galacto-nononate cytidylyltransferase: 139959702.
6. CMP-N-acetylneuraminate <=> CMP-N-glycoloylneuraminate. CMP-N-acetylneuraminate + 2 Ferrocytochrome b5 + Oxygen + 2 H+ <=> CMP-N-glycoloylneuraminate + 2 Ferricytochrome b5 + H2O (R01115, EC 1.14.18.2). Catalysed by CMP-N-acetylneuraminate monooxygenase: 139958976.

UDP-Xyl/L-Ara biosynthesis, UDP-Glc => UDP-Xyl => UDP-L-Ala (module M00997, partly present)
1. UDP-glucose => UDP-glucuronate. UDP-glucose + H2O + 2 NAD+ <=> UDP-glucuronate + 2 NADH + 2 H+ (R00286, EC 1.1.1.22). Catalysed by UDPglucose 6-dehydrogenase: 139978203.
2. UDP-glucuronate => UDP-D-xylose. UDP-glucuronate <=> UDP-D-xylose + CO2 (R01384, EC 4.1.1.35). Catalysed by UDP-glucuronate decarboxylase: 139975463, 139975651, 139976469, 139976486.
3. UDP-D-xylose <=> UDP-L-arabinose. Reaction R01473.

UDP-GlcA biosynthesis, myo-inositol => GlcA => UDP-GlcA (module M00994, partly present)
1. myo-Inositol => D-Glucuronate. myo-Inositol + Oxygen <=> D-Glucuronate + H2O (R01184, EC 1.13.99.1). Catalysed by inositol oxygenase: 139981188.
2. D-Glucuronate => D-Glucuronate 1-phosphate. ATP + D-Glucuronate <=> ADP + D-Glucuronate 1-phosphate (R01476, EC 2.7.1.43). Catalysed by glucuronokinase: 139977402.
3. D-Glucuronate 1-phosphate => UDP-glucuronate. Reaction R01381.

Further reactions
  dTDP-glucose => dTDP-4-oxo-6-deoxy-D-glucose. dTDP-glucose <=> dTDP-4-oxo-6-deoxy-D-glucose + H2O (R06513, EC 4.2.1.46). Catalysed by dTDP-glucose 4,6-dehydratase: 139974662.
  D-Fructose 6-phosphate <=> D-Mannose 6-phosphate. D-Mannose 6-phosphate <=> D-Fructose 6-phosphate (R00772, EC 5.3.1.8). Catalysed by mannose-6-phosphate isomerase: 139974773.
  N-Acetyl-alpha-D-galactosamine 1-phosphate => UDP-N-acetyl-D-galactosamine. UTP + N-Acetyl-alpha-D-galactosamine 1-phosphate <=> Diphosphate + UDP-N-acetyl-D-galactosamine (R10183, EC 2.7.7.83). Catalysed by UDP-N-acetylglucosamine/UDP-N-acetylgalactosamine diphosphorylase: 139983839.
  D-Mannose 6-phosphate => 3-Deoxy-D-glycero-D-galacto-non-2-ulopyranosonate 9-phosphate. Phosphoenolpyruvate + D-Mannose 6-phosphate + H2O <=> 3-Deoxy-D-glycero-D-galacto-non-2-ulopyranosonate 9-phosphate + Orthophosphate (R11439, EC 2.5.1.132). Catalysed by sialic acid synthase: 139967908.
  3-Deoxy-D-glycero-D-galacto-non-2-ulopyranosonate => CMP-3-deoxy-D-glycero-D-galacto-non-2-ulopyranosonate. CTP + 3-Deoxy-D-glycero-D-galacto-non-2-ulopyranosonate <=> Diphosphate + CMP-3-deoxy-D-glycero-D-galacto-non-2-ulopyranosonate (R11441, EC 2.7.7.92). Catalysed by N-acylneuraminate/3-deoxy-D-glycero-D-galacto-nononate cytidylyltransferase: 139959702.
  N-Acetyl-D-glucosamine => N-Acetyl-D-glucosamine 6-phosphate. ATP + N-Acetyl-D-glucosamine <=> ADP + N-Acetyl-D-glucosamine 6-phosphate (R01201, EC 2.7.1.59). Catalysed by N-acetylglucosamine kinase: 139968021.
  UDP-glucose <=> UDP-alpha-D-galactose (R00291, EC 5.1.3.2). Catalysed by UDP-glucose 4-epimerase: 139974196, 139974197.
  alpha-D-Glucose 6-phosphate <=> D-Fructose 6-phosphate (R13199, EC 5.3.1.9). Catalysed by glucose-6-phosphate isomerase: 139960396.
  D-Fructose => D-Fructose 6-phosphate. ATP + D-Fructose <=> ADP + D-Fructose 6-phosphate (R00760, EC 2.7.1.1). Catalysed by hexokinase: 139967762.
  D-Glucosamine => D-Glucosamine 6-phosphate. ATP + D-Glucosamine <=> ADP + D-Glucosamine 6-phosphate (R01961, EC 2.7.1.1). Catalysed by hexokinase: 139967762.
  N-Acetyl-D-galactosamine => N-Acetyl-alpha-D-galactosamine 1-phosphate. N-Acetyl-D-galactosamine + ATP <=> N-Acetyl-alpha-D-galactosamine 1-phosphate + ADP (R08967, EC 2.7.1.157). Catalysed by N-acetylgalactosamine kinase: 139978826.

Modules complete in this genome
  UDP-Glc biosynthesis, Glc => UDP-Glc (M00549)
  UDP-Gal biosynthesis, Gal => UDP-Gal (M00554)
  UDP-GlcNAc biosynthesis, eukaryotes, Fru-6P => UDP-GlcNAc (M00892)
  GDP-L-Fuc biosynthesis, GDP-Man => GDP-L-Fuc (M01016)
  UDP-GlcNAc biosynthesis, GlcNAc => UDP-GlcNAc (M01003)
  GDP-Man biosynthesis, Man => GDP-Man (M01015)
  GDP-L-Fuc biosynthesis, L-Fuc => GDP-L-Fuc (M01001)
  GDP-Man biosynthesis, Fru-6P => GDP-Man (M01000)
